iSynCJ816-mmc12 (knicos/GEM-VIS), a genome-scale metabolic model of Synechocystis sp. PCC 6803: subsystems with one or two reactions

Biomass
- 38.5262 ATP [cytosol] + 4.4667e-05 NADH [cytosol] + 0.0017867 NAD+ [cytosol] + 33.7899 H2O [cytosol] + 0.000335 NADPH [cytosol] + 0.00011167 NADP+ [cytosol] + 0.13259 GTP [cytosol] + 0.000279 Acetyl-CoA [cytosol] + 3.1267e-05 Malonyl-CoA [cytosol] + 0.27871 L-Glutamate [cytosol] + 0.0001675 CoA [cytosol] + 0.00022333 Riboflavin [cytosol] + 0.25602 L-Glutamine [cytosol] + 0.000223 Cobamide coenzyme [cytosol] + 0.23149 L-Aspartate [cytosol] + 0.03327 Putrescine [cytosol] + 0.000223 10-Formyltetrahydrofolate [cytosol] + 0.00022333 Tetrahydrofolate [cytosol] + 0.01136 NH4+ [cytosol] + 0.39075 L-Alanine [cytosol] + 0.000223 Chorismate [cytosol] + 0.23195 L-Arginine [cytosol] + 0.18658 L-Asparagine [cytosol] + 0.0034222 beta-Carotene [cytosol] + 0.0029056 Zeaxanthin [cytosol] + 0.0025182 Echinenone [cytosol] + 0.000223 S-Adenosyl-L-methionine [cytosol] + 0.090279 L-Methionine [cytosol] + 0.021191 Chlorophyll a [cytosol] + 0.0030293 Cobalt ion [cytosol] + 0.13735 UTP [cytosol] + 0.1241 CTP [cytosol] + 0.045834 L-Cysteine [cytosol] + 0.1926 L-Lysine [cytosol] + 0.024022 dCTP [cytosol] + 0.030329 1,2-Diacyl-3-beta-D-galactosyl-sn-glycerol (n-C16) [cytosol] + 0.020767 Digalactosyl-diacylglycerol(n-C16) [cytosol] + 0.0017653 1,2-Diacyl-3-beta-D-galactosyl-sn-glycerol (n-C16_1) [cytosol] + 0.0015338 Digalactosyl-diacylglycerol(n-C16_1) [cytosol] + 7.8137e-05 1,2-Diacyl-3-beta-D-galactosyl-sn-glycerol (n-C18_0) [cytosol] + 0.0003552 Digalactosyl-diacylglycerol(n-C18_0) [cytosol] + 0.00072349 1,2-Diacyl-3-beta-D-galactosyl-sn-glycerol (n-C18_1) [cytosol] + 0.00046418 Digalactosyl-diacylglycerol(n-C18_1) [cytosol] + 0.00072349 1,2-Diacyl-3-beta-D-galactosyl-sn-glycerol (n-C18_1) [cytosol] + 0.00046418 Digalactosyl-diacylglycerol(n-C18_1) [cytosol] + 0.0096572 1,2-Diacyl-3-beta-D-galactosyl-sn-glycerol (n-C18_2) [cytosol] + 0.0053017 Digalactosyl-diacylglycerol(n-C18_2) [cytosol] + 0.014397 1,2-Diacyl-3-beta-D-galactosyl-sn-glycerol (n-C18_3) [cytosol] + 0.011532 Digalactosyl-diacylglycerol(n-C18_3) [cytosol] + 7.2349e-05 1,2-Diacyl-3-beta-D-galactosyl-sn-glycerol (n-C18_3) [cytosol] + 0.00015136 Digalactosyl-diacylglycerol(n-C18_3) [cytosol] + 0.00043409 1,2-Diacyl-3-beta-D-galactosyl-sn-glycerol (n-C18_4) [cytosol] + 0.00062563 Digalactosyl-diacylglycerol(n-C18_4) [cytosol] + 0.006816 Fe2+ [cytosol] + 0.00022333 Heme [cytosol] + 0.0002233 FAD [cytosol] + 0.026402 dTTP [cytosol] + 0.0016142 gamma-Carotene [cytosol] + 0.26713 L-Serine [cytosol] + 0.33982 Glycine [cytosol] + 0.0002233 5,10-Methylenetetrahydrofolate [cytosol] + 0.000223 Glutathione [cytosol] + 0.000223 Heme O [cytosol] + 0.000223 Heme A [cytosol] + 0.085649 L-Histidine [cytosol] + 0.28889 L-Isoleucine [cytosol] + 0.52501 L-Leucine [cytosol] + 0.025228 Lipid A disaccharide [cytosol] + 0.000223 5-Methyltetrahydrofolate [cytosol] + 0.0075733 Magnesium cation [cytosol] + 0.024092 dGTP [cytosol] + 0.026311 dATP [cytosol] + 0.23611 L-Proline [cytosol] + 0.0079965 Phosphatidylglycerol (dihexadecanoyl, n-C16_0) [cytosol] + 0.00013632 Phosphatidylglycerol (dihexadec-9-enoyl, n-C16_1) [cytosol] + 0.00027416 Phosphatidylglycerol (dioctadecanoyl, n-C18_0) [cytosol] + 0.00051025 Phosphatidylglycerol (dioctadec-enoyl, n-C18_1) [cytosol] + 0.00051025 Phosphatidylglycerol (dioctadec-9-enoyl, n-C18_1) [cytosol] + 0.0051823 Phosphatidylglycerol (dioctadec-9-12-dienoyl, n-C18_2) [cytosol] + 1e-06 Phosphatidylglycerol (dioctadec-6-9-12-trienoyl, n-C18_3) [cytosol] + 0.0012947 Phosphatidylglycerol (dioctadec-9-12-15-trienoyl, n-C18_3) [cytosol] + 1e-06 Phosphatidylglycerol (dioctadec-6-9-12-15-tetraenoyl, n-C18_4) [cytosol] + 0.18473 L-Phenylalanine [cytosol] + 0.025228 Peptidoglycan [periplasm] + 5.353e-05 di-trans,poly-cis-Undecaprenyl diphosphate [cytosol] + 0.003787 Sulfate [cytosol] + 0.0067443 Spermidine [cytosol] + 0.023887 Sulfoquinovosyldiacylglycerol (n-C16_0) [cytosol] + 0.0027596 Sulfoquinovosyldiacylglycerol (n-C16_1) [cytosol] + 0.00025246 Sulfoquinovosyldiacylglycerol (n-C18_3) [cytosol] + 0.00052434 Sulfoquinovosyldiacylglycerol (n-C18_0) [cytosol] + 0.0030684 Sulfoquinovosyldiacylglycerol (n-C18_1) [cytosol] + 0.0030684 Sulfoquinovosyldiacylglycerol (n-C18_1) [cytosol] + 0.0081564 Sulfoquinovosyldiacylglycerol (n-C18_2) [cytosol] + 0.00034956 Sulfoquinovosyldiacylglycerol (n-C18_3) [cytosol] + 1e-06 Sulfoquinovosyldiacylglycerol (n-C18_4) [cytosol] + 9.8267e-05 Succinyl-CoA [cytosol] + 0.25278 L-Threonine [cytosol] + 0.13426 L-Tyrosine [cytosol] + 1.4478e-05 gamma-Tocopherol [cytosol] + 0.00026324 alpha-Tocopherol [cytosol] + 0.00022376 delta-Tocopherol [cytosol] + 1.4478e-05 beta-Tocopherol [cytosol] + 0.071297 L-Tryptophan [cytosol] + 0.31019 L-Valine [cytosol] + 0.0016444 Phylloquinone [cytosol] + 0.003787 Sodium cation [cytosol] + 0.1692 Potassium cation [cytosol] + 0.0030293 Molybdate [cytosol] + 0.006816 Fe3+ [cytosol] + 0.003029 Manganese [cytosol] + 0.003008 Copper [cytosol] + 0.003008 Zinc cation [cytosol] + 0.004512 Calcium cation [cytosol] → 38.39 ADP [cytosol] + 38.39 H+ [cytosol] + 0.63107 Diphosphate [cytosol] + 38.3862 Orthophosphate [cytosol]. Mixotrophic Biomass Growth, no gene assigned.
- 39.3462 ATP [cytosol] + 4.4667e-05 NADH [cytosol] + 0.0017867 NAD+ [cytosol] + 34.6099 H2O [cytosol] + 0.000335 NADPH [cytosol] + 0.00011167 NADP+ [cytosol] + 0.13259 GTP [cytosol] + 0.000279 Acetyl-CoA [cytosol] + 3.1267e-05 Malonyl-CoA [cytosol] + 0.27871 L-Glutamate [cytosol] + 0.0001675 CoA [cytosol] + 0.00022333 Riboflavin [cytosol] + 0.25602 L-Glutamine [cytosol] + 0.000223 Cobamide coenzyme [cytosol] + 0.23149 L-Aspartate [cytosol] + 0.03327 Putrescine [cytosol] + 0.000223 10-Formyltetrahydrofolate [cytosol] + 0.00022333 Tetrahydrofolate [cytosol] + 0.01136 NH4+ [cytosol] + 0.39075 L-Alanine [cytosol] + 0.000223 Chorismate [cytosol] + 0.23195 L-Arginine [cytosol] + 0.18658 L-Asparagine [cytosol] + 0.0034222 beta-Carotene [cytosol] + 0.0029056 Zeaxanthin [cytosol] + 0.0025182 Echinenone [cytosol] + 0.000223 S-Adenosyl-L-methionine [cytosol] + 0.090279 L-Methionine [cytosol] + 0.021191 Chlorophyll a [cytosol] + 0.0030293 Cobalt ion [cytosol] + 0.13735 UTP [cytosol] + 0.1241 CTP [cytosol] + 0.045834 L-Cysteine [cytosol] + 0.1926 L-Lysine [cytosol] + 0.024022 dCTP [cytosol] + 0.030329 1,2-Diacyl-3-beta-D-galactosyl-sn-glycerol (n-C16) [cytosol] + 0.020767 Digalactosyl-diacylglycerol(n-C16) [cytosol] + 0.0017653 1,2-Diacyl-3-beta-D-galactosyl-sn-glycerol (n-C16_1) [cytosol] + 0.0015338 Digalactosyl-diacylglycerol(n-C16_1) [cytosol] + 7.8137e-05 1,2-Diacyl-3-beta-D-galactosyl-sn-glycerol (n-C18_0) [cytosol] + 0.0003552 Digalactosyl-diacylglycerol(n-C18_0) [cytosol] + 0.00072349 1,2-Diacyl-3-beta-D-galactosyl-sn-glycerol (n-C18_1) [cytosol] + 0.00046418 Digalactosyl-diacylglycerol(n-C18_1) [cytosol] + 0.00072349 1,2-Diacyl-3-beta-D-galactosyl-sn-glycerol (n-C18_1) [cytosol] + 0.00046418 Digalactosyl-diacylglycerol(n-C18_1) [cytosol] + 0.0096572 1,2-Diacyl-3-beta-D-galactosyl-sn-glycerol (n-C18_2) [cytosol] + 0.0053017 Digalactosyl-diacylglycerol(n-C18_2) [cytosol] + 0.014397 1,2-Diacyl-3-beta-D-galactosyl-sn-glycerol (n-C18_3) [cytosol] + 0.011532 Digalactosyl-diacylglycerol(n-C18_3) [cytosol] + 7.2349e-05 1,2-Diacyl-3-beta-D-galactosyl-sn-glycerol (n-C18_3) [cytosol] + 0.00015136 Digalactosyl-diacylglycerol(n-C18_3) [cytosol] + 0.00043409 1,2-Diacyl-3-beta-D-galactosyl-sn-glycerol (n-C18_4) [cytosol] + 0.00062563 Digalactosyl-diacylglycerol(n-C18_4) [cytosol] + 0.006816 Fe2+ [cytosol] + 0.00022333 Heme [cytosol] + 0.0002233 FAD [cytosol] + 0.026402 dTTP [cytosol] + 0.0016142 gamma-Carotene [cytosol] + 0.26713 L-Serine [cytosol] + 0.33982 Glycine [cytosol] + 0.0002233 5,10-Methylenetetrahydrofolate [cytosol] + 0.000223 Glutathione [cytosol] + 0.000223 Heme O [cytosol] + 0.000223 Heme A [cytosol] + 0.085649 L-Histidine [cytosol] + 0.28889 L-Isoleucine [cytosol] + 0.52501 L-Leucine [cytosol] + 0.025228 Lipid A disaccharide [cytosol] + 0.000223 5-Methyltetrahydrofolate [cytosol] + 0.0075733 Magnesium cation [cytosol] + 0.024092 dGTP [cytosol] + 0.026311 dATP [cytosol] + 0.23611 L-Proline [cytosol] + 0.0079965 Phosphatidylglycerol (dihexadecanoyl, n-C16_0) [cytosol] + 0.00013632 Phosphatidylglycerol (dihexadec-9-enoyl, n-C16_1) [cytosol] + 0.00027416 Phosphatidylglycerol (dioctadecanoyl, n-C18_0) [cytosol] + 0.00051025 Phosphatidylglycerol (dioctadec-enoyl, n-C18_1) [cytosol] + 0.00051025 Phosphatidylglycerol (dioctadec-9-enoyl, n-C18_1) [cytosol] + 0.0051823 Phosphatidylglycerol (dioctadec-9-12-dienoyl, n-C18_2) [cytosol] + 1e-06 Phosphatidylglycerol (dioctadec-6-9-12-trienoyl, n-C18_3) [cytosol] + 0.0012947 Phosphatidylglycerol (dioctadec-9-12-15-trienoyl, n-C18_3) [cytosol] + 1e-06 Phosphatidylglycerol (dioctadec-6-9-12-15-tetraenoyl, n-C18_4) [cytosol] + 0.18473 L-Phenylalanine [cytosol] + 0.025228 Peptidoglycan [periplasm] + 5.353e-05 di-trans,poly-cis-Undecaprenyl diphosphate [cytosol] + 0.003787 Sulfate [cytosol] + 0.0067443 Spermidine [cytosol] + 0.023887 Sulfoquinovosyldiacylglycerol (n-C16_0) [cytosol] + 0.0027596 Sulfoquinovosyldiacylglycerol (n-C16_1) [cytosol] + 0.00025246 Sulfoquinovosyldiacylglycerol (n-C18_3) [cytosol] + 0.00052434 Sulfoquinovosyldiacylglycerol (n-C18_0) [cytosol] + 0.0030684 Sulfoquinovosyldiacylglycerol (n-C18_1) [cytosol] + 0.0030684 Sulfoquinovosyldiacylglycerol (n-C18_1) [cytosol] + 0.0081564 Sulfoquinovosyldiacylglycerol (n-C18_2) [cytosol] + 0.00034956 Sulfoquinovosyldiacylglycerol (n-C18_3) [cytosol] + 1e-06 Sulfoquinovosyldiacylglycerol (n-C18_4) [cytosol] + 9.8267e-05 Succinyl-CoA [cytosol] + 0.25278 L-Threonine [cytosol] + 0.13426 L-Tyrosine [cytosol] + 1.4478e-05 gamma-Tocopherol [cytosol] + 0.00026324 alpha-Tocopherol [cytosol] + 0.00022376 delta-Tocopherol [cytosol] + 1.4478e-05 beta-Tocopherol [cytosol] + 0.071297 L-Tryptophan [cytosol] + 0.31019 L-Valine [cytosol] + 0.0016444 Phylloquinone [cytosol] + 0.003787 Sodium cation [cytosol] + 0.1692 Potassium cation [cytosol] + 0.0030293 Molybdate [cytosol] + 0.006816 Fe3+ [cytosol] + 0.003029 Manganese [cytosol] + 0.003008 Copper [cytosol] + 0.003008 Zinc cation [cytosol] + 0.004512 Calcium cation [cytosol] → 39.21 ADP [cytosol] + 39.21 H+ [cytosol] + 0.63107 Diphosphate [cytosol] + 39.2062 Orthophosphate [cytosol]. Heterotrophic Biomass Growth, no gene assigned.

Inositol phosphate metabolism
- D-Glucose 6-phosphate → 1D-myo-Inositol 3-phosphate in the cytosol. myo-Inositol-1-phosphate synthase (EC 5.5.1.4), encoded by sll1722 or sll1981.
- H2O + 1D-myo-Inositol 3-phosphate → myo-Inositol + Orthophosphate in the cytosol. myo-inositol 1-phosphatase (EC 3.1.3.25), encoded by sll1329 or sll1383 or sll1959.

Cyanophycin metabolism
- L-Arginine + L-Aspartate + 2 ATP + Cyanophycin polymer → 2 ADP + Cyanophycin + 2 H+ + 2 Orthophosphate in the cytosol. cyanophycin synthetase (EC 6.3.2.29, 6.3.2.30), encoded by slr2002.
- Cyanophycin + 2 H2O → L-Arginine + L-Aspartate + Cyanophycin polymer in the cytosol. cyanophycinase (EC 3.4.15.6), encoded by slr2001.

tRNA biosynthesis
- FADH2 + 5,10-Methylenetetrahydrofolate + tRNA containing uridine at position 54 ⇌ FAD + Tetrahydrofolate + tRNA containing ribothymidine at position 54 in the cytosol. methylenetetrahydrofolate---tRNA-(uracil54-C5)-methyltransferase (FADH2-oxidizing) (EC 2.1.1.74), encoded by sll0204.
- S-Adenosyl-L-methionine + tRNA containing uridine at position 54 → S-Adenosyl-L-homocysteine + H+ + tRNA containing ribothymidine at position 54 in the cytosol. transfer RNA uracil54 5-methyltransferase (EC 2.1.1.35), encoded by slr0457.